KBase model GCF_000009145.1: Riboflavin metabolism
Organism: Nitrosomonas europaea ATCC 19718
9 reactions and 5 genes.
The model file names no subsystems; reactions are grouped by the subsystem or pathway that their identifiers have in BiGG, VMH, KEGG or MetaCyc, so a group may be only a fragment of its pathway.

1. D-ribulose 5-phosphate formate-lyase (L-3,4-dihydroxybutan-2-one 4-phosphate-forming), EC 4.1.99.12
   D-Ribulose5-phosphate => Formate + H+ + 3-4-dihydroxy-2-butanone4-phosphate  (cytosol)
   Genes: ALW85_RS13330

2. 5-amino-6-(D-ribitylamino)uracil butanedionetransferase, EC 2.5.1.78
   4--1-D-Ribitylamino-5-aminouracil + 3-4-dihydroxy-2-butanone4-phosphate <=> 2 H2O + Phosphate + H+ + 6-7-Dimethyl-8--1-D-ribityllumazine  (cytosol)
   Genes: ALW85_RS13335

3. 6,7-Dimethyl-8-(1-D-ribityl)lumazine:6,7-dimethyl-8-(1-D-ribityl)lumazine 2,3-butanediyltransferase, EC 2.5.1.9
   H+ + 2 6-7-Dimethyl-8--1-D-ribityllumazine => Riboflavin + 4--1-D-Ribitylamino-5-aminouracil  (cytosol)
   Genes: ALW85_RS13325

4. ATP:riboflavin 5'-phosphotransferase, EC 2.7.1.26
   ATP + Riboflavin <=> ADP + FMN + H+  (cytosol)
   Genes: ALW85_RS05960

5. ATP:FMN adenylyltransferase, EC 2.7.7.2
   ATP + FMN => PPi + FAD  (cytosol)
   Genes: ALW85_RS05960

6. GTP 7,8-8,9-dihydrolase (diphosphate-forming), EC 3.5.4.25
   3 H2O + GTP => PPi + Formate + 3 H+ + 2,5-Diamino-6-(5'-phosphoribosylamino)-4-pyrimidineone  (cytosol)
   Genes: ALW85_RS13330

7. 2,5-Diamino-6-hydroxy-4-(5-phosphoribosylamino)-pyrimidine 2-aminohydrolase, EC 3.5.4.26
   H2O + H+ + 2,5-Diamino-6-(5'-phosphoribosylamino)-4-pyrimidineone => NH3 + 5-Amino-6--5-phosphoribosylaminouracil  (cytosol)
   Genes: ALW85_RS04145

8. 5-amino-6-(5-phosphoribitylamino)uracil:NADP+ 1'-oxidoreductase, EC 1.1.1.193
   NADP + 5-Amino-6--5-phosphoribitylaminouracil <=> NADPH + H+ + 5-Amino-6--5-phosphoribosylaminouracil  (cytosol)
   Genes: ALW85_RS04145

9. pyrimidine phosphatase, EC 3.1.3.-, 3.1.3.104
   H2O + 5-Amino-6--5-phosphoribitylaminouracil => Phosphate + 4--1-D-Ribitylamino-5-aminouracil  (cytosol)

Genes: ALW85_RS13330, ALW85_RS05960, ALW85_RS13335, ALW85_RS13325, ALW85_RS04145